Lahtvee2016 - Automatically generated model for S. cerevisiae - etoh60_3 (BioModels MODEL1511100008): Histidine metabolism
Organism: Saccharomyces cerevisiae
9 reactions.

- ATP + 5-phospho-alpha-D-ribose 1-diphosphate -> 1-(5-phospho-D-ribosyl)-ATP + diphosphate in the cytosol. ATP phosphoribosyltransferase (EC 2.4.2.17), no gene assigned.
- 1-(5-phospho-D-ribosyl)-ATP + H2O -> phosphoribosyl-AMP + diphosphate in the cytosol. Phosphoribosyl-ATP pyrophosphohydrolase (EC 3.6.1.31), no gene assigned.
- phosphoribosyl-AMP + H2O -> 1-(5-phospho-D-ribosyl)-5-[(5-phospho-D-ribosylamino)methylideneamino]imidazole-4-carboxamide in the cytosol. Phosphoribosyl-AMP cyclohydrolase (EC 3.5.4.19), no gene assigned.
- 1-(5-phospho-D-ribosyl)-5-[(5-phospho-D-ribosylamino)methylideneamino]imidazole-4-carboxamide -> 5-[(5-phospho-1-deoxy-D-ribulos-1-ylamino)methylideneamino]-1-(5-phospho-D-ribosyl)imidazole-4-carboxamide in the cytosol. 1-(5-phosphoribosyl)-5-[(5-phosphoribosylamino)methylideneamino] imidazole-4-carboxamide isomerase (EC 5.3.1.16), no gene assigned.
- 5-[(5-phospho-1-deoxy-D-ribulos-1-ylamino)methylideneamino]-1-(5-phospho-D-ribosyl)imidazole-4-carboxamide + L-glutamine -> L-glutamate + D-erythro-1-(imidazol-4-yl)glycerol 3-phosphate + 5-amino-1-(5-phospho-D-ribosyl)imidazole-4-carboxamide in the cytosol. Imidazole glycerol phosphate synthase hisHF (EC 2.4.2.-), no gene assigned.
- D-erythro-1-(imidazol-4-yl)glycerol 3-phosphate -> 3-(imidazol-4-yl)-2-oxopropyl phosphate + H2O in the cytosol. Imidazoleglycerol-phosphate dehydratase (EC 4.2.1.19), no gene assigned.
- L-glutamate + 3-(imidazol-4-yl)-2-oxopropyl phosphate -> 2-oxoglutarate + L-histidinol phosphate in the cytosol. Histidinol-phosphate aminotransferase (EC 2.6.1.9), no gene assigned.
- L-histidinol phosphate + H2O -> L-histidinol + phosphate in the cytosol. Histidinol-phosphatase (EC 3.1.3.15), no gene assigned.
- 2 NAD(+) + L-histidinol + H2O -> 2 NADH + L-histidine in the cytosol. Histidinol dehydrogenase (EC 1.1.1.23), no gene assigned.